A KEGG organism pathway
Organism: Kwoniella pini (Eukaryotes > Fungi > Basidiomycetes > Tremellomycetes) (part 4 of 8)
Derived from the reference map by orthology, which does not show that the pathway is active here.

Reaction sequence 57
10) 1,2-Dihydroxy-5-(methylthio)pent-1-en-3-one <=> 4-Methylthio-2-oxobutanoic acid. 1,2-Dihydroxy-5-(methylthio)pent-1-en-3-one + Oxygen <=> 4-Methylthio-2-oxobutanoic acid + Formate (R07364, EC 1.13.11.54). Catalysed by 1,2-dihydroxy-3-keto-5-methylthiopentene dioxygenase: I206_101051 (30168644).
11) 4-Methylthio-2-oxobutanoic acid <=> L-Methionine. 4-Methylthio-2-oxobutanoic acid + L-Glutamate <=> L-Methionine + 2-Oxoglutarate (R07396, EC 2.6.1.5). Catalysed by tyrosine aminotransferase: I206_107206.

Reaction sequence 58 (genes listed for only part of it)
1) 1-Phosphatidyl-D-myo-inositol <=> (GlcNAc)1 (Ino-P)1. UDP-N-acetyl-D-glucosamine + 1-Phosphatidyl-D-myo-inositol <=> UDP + G00143 (R05916, EC 2.4.1.198). Catalysed by phosphatidylinositol N-acetylglucosaminyltransferase subunit A: I206_104552 (30170455); phosphatidylinositol N-acetylglucosaminyltransferase subunit C: I206_102885 (30171604); phosphatidylinositol N-acetylglucosaminyltransferase subunit Q: I206_102461 (30171181); phosphatidylinositol N-acetylglucosaminyltransferase subunit P: I206_101459 (30174938); dolichol phosphate-mannose biosynthesis regulatory protein: I206_101830 (30175449).
2) (GlcNAc)1 (Ino-P)1 <=> (GlcN)1 (Ino-P)1. G00143 + H2O <=> G00144 + Acetate (R05917, EC 3.5.1.89). Catalysed by N-acetylglucosaminylphosphatidylinositol deacetylase: I206_102251 (30175990).
3) (GlcN)1 (Ino-P)1 <=> (GlcN)1 (Ino(acyl)-P)1. G00144 + Palmitoyl-CoA <=> G00145 + CoA (R05918, EC 2.3.-.-). Catalysed by glucosaminylphosphatidylinositol acyltransferase: I206_105871 (30173060).
4) (GlcN)1 (Ino(acyl)-P)1 <=> (GlcN)1 (Ino(acyl)-P)1 (Man)1. Dolichyl phosphate D-mannose + G00145 <=> Dolichyl phosphate + G00146 (R05919, EC 2.4.1.-). Catalysed by GPI mannosyltransferase 1 subunit M: I206_103259 (30170104).
5) (GlcN)1 (Ino(acyl)-P)1 (Man)1 <=> (GlcN)1 (Ino(acyl)-P)1 (Man)2. G00146 + Dolichyl phosphate D-mannose <=> G13128 + Dolichyl phosphate (R12350, EC 2.4.1.-). Catalysed by GPI mannosyltransferase 2: I206_100271 (30169423).
6) (GlcN)1 (Ino(acyl)-P)1 (Man)2 <=> (GlcN)1 (Ino(acyl)-P)1 (Man)2 (EtN)1 (P)1. Reaction R12351. No gene is listed for this step.
7) (GlcN)1 (Ino(acyl)-P)1 (Man)2 (EtN)1 (P)1 <=> (GlcN)1 (Ino(acyl)-P)1 (Man)3 (EtN)1 (P)1. Dolichyl phosphate D-mannose + G00148 <=> Dolichyl phosphate + G00149 (R05922, EC 2.4.1.-). Catalysed by GPI mannosyltransferase 3: I206_100885 (30168810).
8) (GlcN)1 (Ino(acyl)-P)1 (Man)3 (EtN)1 (P)1 <=> (GlcN)1 (Ino(acyl)-P)1 (Man)3 (EtN)2 (P)2. Phosphatidylethanolamine + G00149 <=> 1,2-Diacyl-sn-glycerol + G13044 (R08107, EC 2.7.-.-). Catalysed by GPI ethanolamine phosphate transferase 2/3 subunit F: I206_106639 (30175839); GPI ethanolamine phosphate transferase 3 subunit O: I206_102695 (30171417).
9) (GlcN)1 (Ino(acyl)-P)1 (Man)3 (EtN)2 (P)2 <=> (GlcN)1 (Ino(acyl)-P)1 (Man)3 (EtN)3 (P)3. Phosphatidylethanolamine + G13044 <=> 1,2-Diacyl-sn-glycerol + G13152 (R12702, EC 2.7.-.-). Catalysed by GPI ethanolamine phosphate transferase 2/3 subunit F: I206_106639.

Reaction sequence 59 (genes listed for only part of it)
1) L-Aspartate <=> 4-Phospho-L-aspartate. Reaction R00480 (I206_106050), as in step 1 of reaction sequence 19.
2) 4-Phospho-L-aspartate <=> L-Aspartate 4-semialdehyde. Reaction R02291 (I206_104240), as in step 2 of reaction sequence 19.
3) L-Aspartate 4-semialdehyde <=> L-Homoserine. Reaction R01773 (I206_102053), as in step 3 of reaction sequence 19. Alternatively: Reaction R01775 (I206_102053), as in step 3 of reaction sequence 19.
4) L-Homoserine <=> O-Succinyl-L-homoserine. Succinyl-CoA + L-Homoserine <=> CoA + O-Succinyl-L-homoserine (R01777, EC 2.3.1.46). Catalysed by homoserine O-acetyltransferase/O-succinyltransferase: I206_103926 (30172870).
5) O-Succinyl-L-homoserine <=> L-Cystathionine. O-Succinyl-L-homoserine + L-Cysteine <=> L-Cystathionine + Succinate (R03260, EC 2.5.1.48). Catalysed by cystathionine gamma-synthase: I206_102660 (30171382).
6) From the product of step 3: L-Homoserine <=> O-Phospho-L-homoserine. Reaction R01771 (I206_105126), as in step 4 of reaction sequence 19.
7) O-Phospho-L-homoserine <=> L-Cystathionine. Reaction R13363. No gene is listed for this step.
8) L-Cystathionine <=> L-Homocysteine. Reaction R01286. No gene is listed for this step.
9) L-Homocysteine <=> L-Methionine. 5-Methyltetrahydropteroyltri-L-glutamate + L-Homocysteine <=> Tetrahydropteroyltri-L-glutamate + L-Methionine (R04405, EC 2.1.1.14). Catalysed by 5-methyltetrahydropteroyltriglutamate--homocysteine methyltransferase: I206_100840 (30168855).

Reaction sequence 60 (genes listed for only part of it)
1) D-Ribulose 1,5-bisphosphate <=> 2-Phosphoglycolate + 3-Phospho-D-glycerate. Reaction R03140. No gene is listed for this step.
2) 2-Phosphoglycolate <=> Glycolate. Reaction R01334. No gene is listed for this step.
3) Glycolate + Oxygen <=> Glyoxylate + Hydrogen peroxide (R00475, EC 1.1.3.15). Catalysed by (S)-2-hydroxy-acid oxidase: I206_107854 (30174554).
4) Hydrogen peroxide => Oxygen. 2 Hydrogen peroxide <=> Oxygen + 2 H2O (R00009, EC 1.11.1.6). Catalysed by catalase: I206_103053 (30170312), I206_102768 (30171492).
5) From the product of step 3: Glyoxylate + L-Glutamate <=> 2-Oxoglutarate + Glycine. Glycine + 2-Oxoglutarate <=> Glyoxylate + L-Glutamate (R00372, EC 2.6.1.44). Catalysed by alanine-glyoxylate transaminase / serine-glyoxylate transaminase / serine-pyruvate transaminase: I206_103861 (30176183).
  Alternative to step 5: Glyoxylate <=> Glycine. L-Alanine + Glyoxylate <=> Pyruvate + Glycine (R00369, EC 2.6.1.44). Catalysed by alanine-glyoxylate transaminase / serine-glyoxylate transaminase / serine-pyruvate transaminase: I206_103861.
6) Glycine <=> L-Serine. Reaction R00945 (I206_101842), as in step 1 of reaction sequence 24.
7) L-Serine + Glyoxylate <=> Hydroxypyruvate + Glycine (R00588, EC 2.6.1.45). Catalysed by alanine-glyoxylate transaminase / serine-glyoxylate transaminase / serine-pyruvate transaminase: I206_103861.
8) Hydroxypyruvate <=> D-Glycerate. D-Glycerate + NAD+ <=> Hydroxypyruvate + NADH + H+ (R01388, EC 1.1.1.26, 1.1.1.81). Catalysed by glyoxylate reductase: I206_106773 (30175708), I206_106615 (30175863); glyoxylate/hydroxypyruvate reductase: I206_100403 (30169291). Alternatively: D-Glycerate + NADP+ <=> Hydroxypyruvate + NADPH + H+ (R01392, EC 1.1.1.79, 1.1.1.81). Catalysed by glyoxylate/hydroxypyruvate reductase: I206_100403.
9) D-Glycerate <=> 3-Phospho-D-glycerate. Reaction R01514. No gene is listed for this step.
10) From the product of step 7: Glycine <=> Ammonia. Reaction R01221 (I206_102638, I206_101606, I206_100476, I206_105020), as in step 4 of reaction sequence 30.

Reaction sequence 61 (genes listed for only part of it)
1) L-Glutamyl-tRNA(Glu) <=> (S)-4-Amino-5-oxopentanoate. Reaction R04109. No gene is listed for this step.
2) (S)-4-Amino-5-oxopentanoate <=> 5-Aminolevulinate. Reaction R02272 (I206_106826), as in step 3 of reaction sequence 56.
3) 5-Aminolevulinate <=> Porphobilinogen. Reaction R00036 (I206_104067), as in step 2 of reaction sequence 13.
4) Porphobilinogen <=> Hydroxymethylbilane. Reaction R00084 (I206_100207), as in step 3 of reaction sequence 13.
5) Hydroxymethylbilane <=> Uroporphyrinogen III. Reaction R03165 (I206_101005), as in step 4 of reaction sequence 13.
6) Uroporphyrinogen III <=> Precorrin 2. 2 S-Adenosyl-L-methionine + Uroporphyrinogen III <=> 2 S-Adenosyl-L-homocysteine + Precorrin 2 (R03194, EC 2.1.1.107). Catalysed by uroporphyrin-III C-methyltransferase: I206_107875 (30174575).
7) Precorrin 2 <=> Sirohydrochlorin. Precorrin 2 + NAD+ <=> Sirohydrochlorin + NADH + H+ (R03947, EC 1.3.1.76). Catalysed by precorrin-2 dehydrogenase / sirohydrochlorin ferrochelatase: I206_106989 (30173837).
8) Sirohydrochlorin <=> Siroheme. Siroheme + 2 H+ <=> Fe2+ + Sirohydrochlorin (R02864, EC 4.99.1.4). Catalysed by precorrin-2 dehydrogenase / sirohydrochlorin ferrochelatase: I206_106989.

Reaction sequence 62 (genes listed for only part of it)
1) L-Glutamyl-tRNA(Glu) <=> (S)-4-Amino-5-oxopentanoate. Reaction R04109. No gene is listed for this step.
2) (S)-4-Amino-5-oxopentanoate <=> 5-Aminolevulinate. Reaction R02272 (I206_106826), as in step 3 of reaction sequence 56.
3) 5-Aminolevulinate <=> Porphobilinogen. Reaction R00036 (I206_104067), as in step 2 of reaction sequence 13.
4) Porphobilinogen <=> Hydroxymethylbilane. Reaction R00084 (I206_100207), as in step 3 of reaction sequence 13.
5) Hydroxymethylbilane <=> Uroporphyrinogen III. Reaction R03165 (I206_101005), as in step 4 of reaction sequence 13.
6) Uroporphyrinogen III <=> Coproporphyrinogen III. Reaction R03197 (I206_103690), as in step 5 of reaction sequence 13.
7) Coproporphyrinogen III <=> Coproporphyrin III. Coproporphyrinogen III + 3 Oxygen <=> Coproporphyrin III + 3 Hydrogen peroxide (R04178, EC 1.3.3.15). Catalysed by protoporphyrinogen/coproporphyrinogen III oxidase: I206_106189.
8) Coproporphyrin III <=> Fe-coproporphyrin III. Fe-coproporphyrin III + 2 H+ <=> Coproporphyrin III + Fe2+ (R11329, EC 4.99.1.9). Catalysed by protoporphyrin/coproporphyrin ferrochelatase: I206_106908.
9) Fe-coproporphyrin III <=> Heme. Reaction R11522. No gene is listed for this step.

Reaction sequence 63 (genes listed for only part of it)
1) GTP <=> 2,5-Diamino-6-(5-phospho-D-ribosylamino)pyrimidin-4(3H)-one. GTP + 4 H2O <=> Formate + 2,5-Diamino-6-(5-phospho-D-ribosylamino)pyrimidin-4(3H)-one + 2 Orthophosphate (R00425, EC 3.5.4.25). Catalysed by GTP cyclohydrolase II: I206_102644 (30171366).
2) 2,5-Diamino-6-(5-phospho-D-ribosylamino)pyrimidin-4(3H)-one => 2,5-Diamino-6-(5-phospho-D-ribitylamino)pyrimidin-4(3H)-one. 2,5-Diamino-6-(5-phospho-D-ribosylamino)pyrimidin-4(3H)-one + NADH + H+ <=> 2,5-Diamino-6-(5-phospho-D-ribitylamino)pyrimidin-4(3H)-one + NAD+ (R09375, EC 1.1.1.302). Catalysed by 2,5-diamino-6-(ribosylamino)-4(3H)-pyrimidinone 5'-phosphate reductase: I206_106488 (30175662). Alternatively: 2,5-Diamino-6-(5-phospho-D-ribosylamino)pyrimidin-4(3H)-one + NADPH + H+ <=> 2,5-Diamino-6-(5-phospho-D-ribitylamino)pyrimidin-4(3H)-one + NADP+ (R09376, EC 1.1.1.302). Catalysed by 2,5-diamino-6-(ribosylamino)-4(3H)-pyrimidinone 5'-phosphate reductase: I206_106488.
3) 2,5-Diamino-6-(5-phospho-D-ribitylamino)pyrimidin-4(3H)-one <=> 5-Amino-6-(5'-phospho-D-ribitylamino)uracil. Reaction R09377. No gene is listed for this step.
4) 5-Amino-6-(5'-phospho-D-ribitylamino)uracil <=> 5-Amino-6-(1-D-ribitylamino)uracil. Reaction R07280. No gene is listed for this step.
5) New starting compound: D-Ribulose 5-phosphate <=> L-3,4-Dihydroxybutan-2-one 4-phosphate. D-Ribulose 5-phosphate <=> L-3,4-Dihydroxybutan-2-one 4-phosphate + Formate (R07281, EC 4.1.99.12). Catalysed by 3,4-dihydroxy 2-butanone 4-phosphate synthase: I206_107402 (30174097).
6) 5-Amino-6-(1-D-ribitylamino)uracil + L-3,4-Dihydroxybutan-2-one 4-phosphate <=> 6,7-Dimethyl-8-(D-ribityl)lumazine. 5-Amino-6-(1-D-ribitylamino)uracil + L-3,4-Dihydroxybutan-2-one 4-phosphate <=> 6,7-Dimethyl-8-(D-ribityl)lumazine + 2 H2O + Orthophosphate (R04457, EC 2.5.1.78). Catalysed by 6,7-dimethyl-8-ribityllumazine synthase: I206_107113 (30173712).
7) 6,7-Dimethyl-8-(D-ribityl)lumazine <=> Riboflavin. 2 6,7-Dimethyl-8-(D-ribityl)lumazine <=> Riboflavin + 5-Amino-6-(1-D-ribitylamino)uracil (R00066, EC 2.5.1.9). Catalysed by riboflavin synthase: I206_102344 (30171060).
8) Riboflavin <=> FMN. ATP + Riboflavin <=> ADP + FMN (R00549, EC 2.7.1.26). Catalysed by riboflavin kinase: I206_102329 (30176068).
9) FMN <=> FAD. ATP + FMN <=> Diphosphate + FAD (R00161, EC 2.7.7.2). Catalysed by FAD synthetase: I206_100851 (30168844).

Reaction sequence 64 (genes listed for only part of it)
1) L-Tryptophan <=> L-Formylkynurenine. L-Tryptophan + Oxygen <=> L-Formylkynurenine (R00678, EC 1.13.11.52). Catalysed by indoleamine 2,3-dioxygenase: I206_100319 (30169375).
2) L-Formylkynurenine <=> L-Kynurenine. Reaction R01959. No gene is listed for this step.
3) L-Kynurenine <=> 3-Hydroxy-L-kynurenine. L-Kynurenine + Oxygen + NADPH + H+ <=> 3-Hydroxy-L-kynurenine + NADP+ + H2O (R01960, EC 1.14.13.9). Catalysed by kynurenine 3-monooxygenase: I206_100453 (30169245).
4) 3-Hydroxy-L-kynurenine <=> 3-Hydroxyanthranilate. 3-Hydroxy-L-kynurenine + H2O <=> 3-Hydroxyanthranilate + L-Alanine (R02668, EC 3.7.1.3). Catalysed by kynureninase: I206_100496 (30169201).
5) 3-Hydroxyanthranilate <=> 2-Amino-3-carboxymuconate semialdehyde. 3-Hydroxyanthranilate + Oxygen <=> 2-Amino-3-carboxymuconate semialdehyde (R02665, EC 1.13.11.6). Catalysed by 3-hydroxyanthranilate 3,4-dioxygenase: I206_103069 (30170296).
6) 2-Amino-3-carboxymuconate semialdehyde <=> Quinolinate. Quinolinate + H2O <=> 2-Amino-3-carboxymuconate semialdehyde (R04293). Non-enzymatic.
7) Quinolinate <=> Nicotinate D-ribonucleotide. Nicotinate D-ribonucleotide + Diphosphate + CO2 <=> Quinolinate + 5-Phospho-alpha-D-ribose 1-diphosphate (R03348, EC 2.4.2.19). Catalysed by nicotinate-nucleotide pyrophosphorylase (carboxylating): I206_100495 (30169202).
8) Nicotinate D-ribonucleotide <=> Deamino-NAD+. ATP + Nicotinate D-ribonucleotide <=> Diphosphate + Deamino-NAD+ (R03005, EC 2.7.7.1, 2.7.7.18). Catalysed by nicotinamide mononucleotide adenylyltransferase: I206_106992 (30173834); nicotinamide-nucleotide adenylyltransferase: I206_107463 (30174161).
9) Deamino-NAD+ <=> NAD+. ATP + Deamino-NAD+ + L-Glutamine + H2O <=> AMP + Diphosphate + NAD+ + L-Glutamate (R00257, EC 6.3.5.1). Catalysed by NAD+ synthase (glutamine-hydrolysing): I206_100991 (30168704).

Reaction sequence 65 (genes listed for only part of it)
1) Acetyl-CoA <=> Acetoacetyl-CoA. Reaction R00238 (I206_102388, I206_101252, I206_101196), as in step 28 of reaction sequence 2.
2) Acetoacetyl-CoA + Acetyl-CoA <=> (S)-3-Hydroxy-3-methylglutaryl-CoA. (S)-3-Hydroxy-3-methylglutaryl-CoA + CoA <=> Acetyl-CoA + H2O + Acetoacetyl-CoA (R01978, EC 2.3.3.10). Catalysed by hydroxymethylglutaryl-CoA synthase: I206_103014 (30170349).
3) (S)-3-Hydroxy-3-methylglutaryl-CoA <=> (R)-Mevalonate. (R)-Mevalonate + CoA + 2 NADP+ <=> (S)-3-Hydroxy-3-methylglutaryl-CoA + 2 NADPH + 2 H+ (R02082, EC 1.1.1.34). Catalysed by hydroxymethylglutaryl-CoA reductase (NADPH): I206_101380 (30175019).
4) (R)-Mevalonate <=> (R)-5-Phosphomevalonate. Reaction R02245. No gene is listed for this step.
5) (R)-5-Phosphomevalonate <=> (R)-5-Diphosphomevalonate. ATP + (R)-5-Phosphomevalonate <=> ADP + (R)-5-Diphosphomevalonate (R03245, EC 2.7.4.2). Catalysed by phosphomevalonate kinase: I206_106791 (30175691).
6) (R)-5-Diphosphomevalonate <=> Isopentenyl diphosphate. ATP + (R)-5-Diphosphomevalonate <=> ADP + Orthophosphate + Isopentenyl diphosphate + CO2 (R01121, EC 4.1.1.33). Catalysed by diphosphomevalonate decarboxylase: I206_104593 (30170496).
7) Isopentenyl diphosphate <=> Dimethylallyl diphosphate (R01123, EC 5.3.3.2). Catalysed by isopentenyl-diphosphate Delta-isomerase: I206_104202 (30172592).

Reaction sequence 66 (genes listed for only part of it)
1) D-Glucose 1-phosphate <=> UDP-glucose. Reaction R00289 (I206_100278), as in step 1 of reaction sequence 43.
2) UDP-glucose <=> UDP-glucuronate. UDP-glucose + H2O + 2 NAD+ <=> UDP-glucuronate + 2 NADH + 2 H+ (R00286, EC 1.1.1.22). Catalysed by UDPglucose 6-dehydrogenase: I206_107834 (30174535).
3) UDP-glucuronate <=> beta-D-Glucuronoside. Reaction R01383. No gene is listed for this step.
4) beta-D-Glucuronoside <=> D-Glucuronate. Reaction R01478. No gene is listed for this step.
5) D-Glucuronate <=> L-Gulonate. L-Gulonate + NADP+ <=> D-Glucuronate + NADPH + H+ (R01481, EC 1.1.1.2). Catalysed by alcohol dehydrogenase (NADP+): I206_104897 (30170806), I206_102385 (30171101), I206_102416 (30171132), I206_101781 (30174616), I206_106772 (30175709).
6) L-Gulonate <=> L-Gulono-1,4-lactone. L-Gulono-1,4-lactone + H2O <=> L-Gulonate (R02933, EC 3.1.1.17). Catalysed by gluconolactonase: I206_100782 (30168914), I206_102005 (30175271).
7) L-Gulono-1,4-lactone => Ascorbate. L-Gulono-1,4-lactone + Oxygen <=> L-xylo-Hexulonolactone + Hydrogen peroxide (R03184, EC 1.1.3.8). Catalysed by L-gulonolactone oxidase: I206_104925 (30170835). Then: Ascorbate <=> L-xylo-Hexulonolactone (R00647). Non-enzymatic. Alternatively: L-Gulono-1,4-lactone + Oxygen <=> Ascorbate + Hydrogen peroxide (R10053, EC 1.1.3.8). Catalysed by L-gulonolactone oxidase: I206_104925.

Reaction sequence 67 (genes listed for only part of it)
1) Propanoyl-CoA <=> Propenoyl-CoA. Propanoyl-CoA + Oxygen <=> Propenoyl-CoA + Hydrogen peroxide (R12356, EC 1.3.3.6). Catalysed by acyl-CoA oxidase: I206_105171.
2) Propenoyl-CoA <=> 3-Hydroxypropionyl-CoA. 3-Hydroxypropionyl-CoA <=> Propenoyl-CoA + H2O (R03045, EC 4.2.1.17, 4.2.1.-). Catalysed by enoyl-CoA hydratase: I206_103821; multifunctional beta-oxidation protein: I206_103038 (30170326).
3) 3-Hydroxypropionyl-CoA <=> 3-Hydroxypropanoate. 3-Hydroxypropanoate + CoA <=> 3-Hydroxypropionyl-CoA + H2O (R03158, EC 3.1.2.4). Catalysed by 3-hydroxyisobutyryl-CoA hydrolase: I206_103972 (30172823).
4) 3-Hydroxypropanoate <=> 3-Oxopropanoate. Reaction R01608. No gene is listed for this step.
5) 3-Oxopropanoate <=> Acetyl-CoA. 3-Oxopropanoate + CoA + NAD+ <=> Acetyl-CoA + CO2 + NADH + H+ (R00705, EC 1.2.1.18, 1.2.1.27). Catalysed by malonate-semialdehyde dehydrogenase (acetylating) / methylmalonate-semialdehyde dehydrogenase: I206_106055 (30173247). Alternatively: 3-Oxopropanoate + CoA + NADP+ <=> Acetyl-CoA + CO2 + NADPH + H+ (R00706, EC 1.2.1.18). Catalysed by malonate-semialdehyde dehydrogenase (acetylating) / methylmalonate-semialdehyde dehydrogenase: I206_106055.

Reaction sequence 68
1) (Glc)2 (GlcNAc)2 (Man)9 (Asn)1 <=> (Glc)1 (GlcNAc)2 (Man)9 (Asn)1. H2O + G00171 <=> D-Glucose + G00010 (R05980, EC 3.2.1.207). Catalysed by mannosyl-oligosaccharide alpha-1,3-glucosidase: I206_103113 (30170252).
2) (Glc)1 (GlcNAc)2 (Man)9 (Asn)1 <=> (GlcNAc)2 (Man)9 (Asn)1. H2O + G00010 <=> D-Glucose + G00011 (R05981, EC 3.2.1.207). Catalysed by mannosyl-oligosaccharide alpha-1,3-glucosidase: I206_103113.
3) (GlcNAc)2 (Man)9 (Asn)1 <=> (GlcNAc)2 (Man)8 (Asn)1. H2O + G00011 <=> D-Mannose + G10694 (R06722, EC 3.2.1.209). Catalysed by endoplasmic reticulum Man9GlcNAc2 1,2-alpha-mannosidase: I206_105674 (30171793).
4) (GlcNAc)2 (Man)8 (Asn)1 <=> (GlcNAc)2 (Man)5 (Asn)1. G10694 + 3 H2O <=> G00012 + 3 D-Mannose (R12479, EC 3.2.1.113). Catalysed by mannosyl-oligosaccharide alpha-1,2-mannosidase: I206_103037 (30170327).
5) (GlcNAc)2 (Man)5 (Asn)1 => (GlcNAc)2 (Man)9 (Asn)1. GDP-D-mannose + G10694 <=> GDP + G01813 (R08599, EC 2.4.1.232). Catalysed by alpha 1,6-mannosyltransferase: I206_104797 (30170705), I206_106876 (30173947), I206_106352 (30175523).

Reaction sequence 69 (genes listed for only part of it)
1) L-Glutamate <=> N-Acetyl-L-glutamate. Acetyl-CoA + L-Glutamate <=> CoA + N-Acetyl-L-glutamate (R00259, EC 2.3.1.1). Catalysed by amino-acid N-acetyltransferase: I206_100371 (30169323); glutamate N-acetyltransferase / amino-acid N-acetyltransferase: I206_104672 (30170579).
2) N-Acetyl-L-glutamate <=> N-Acetyl-L-glutamate 5-phosphate. ATP + N-Acetyl-L-glutamate <=> ADP + N-Acetyl-L-glutamate 5-phosphate (R02649, EC 2.7.2.8). Catalysed by N-acetyl-gamma-glutamyl-phosphate reductase / acetylglutamate kinase: I206_107069 (30173756).
3) N-Acetyl-L-glutamate 5-phosphate <=> N-Acetyl-L-glutamate 5-semialdehyde. N-Acetyl-L-glutamate 5-semialdehyde + Orthophosphate + NADP+ <=> N-Acetyl-L-glutamate 5-phosphate + NADPH + H+ (R03443, EC 1.2.1.38). Catalysed by N-acetyl-gamma-glutamyl-phosphate reductase / acetylglutamate kinase: I206_107069.
4) N-Acetyl-L-glutamate 5-semialdehyde <=> N-Acetylornithine. Reaction R02283. No gene is listed for this step.
5) N-Acetylornithine <=> L-Ornithine. N-Acetylornithine + L-Glutamate <=> L-Ornithine + N-Acetyl-L-glutamate (R02282, EC 2.3.1.35). Catalysed by glutamate N-acetyltransferase / amino-acid N-acetyltransferase: I206_104672.

Reaction sequence 70 (genes listed for only part of it)
1) L-Valine <=> 3-Methyl-2-oxobutanoic acid. Reaction R01214 (I206_101320, I206_105030, I206_106267), as in step 5 of reaction sequence 6.
2) 3-Methyl-2-oxobutanoic acid <=> 2-Dehydropantoate. Reaction R01226. No gene is listed for this step.
3) 2-Dehydropantoate <=> (R)-Pantoate. (R)-Pantoate + NADP+ <=> 2-Dehydropantoate + NADPH + H+ (R02472, EC 1.1.1.169). Catalysed by 2-dehydropantoate 2-reductase: I206_102955 (30171676), I206_107083 (30173742).
4) New starting compound: L-Aspartate <=> beta-Alanine. L-Aspartate <=> beta-Alanine + CO2 (R00489, EC 4.1.1.15). Catalysed by glutamate decarboxylase: I206_101015.
5) (R)-Pantoate + beta-Alanine <=> Pantothenate. ATP + (R)-Pantoate + beta-Alanine <=> AMP + Diphosphate + Pantothenate (R02473, EC 6.3.2.1). Catalysed by pantoate--beta-alanine ligase: I206_101538 (30174859).

Reaction sequence 71 (genes listed for only part of it)
1) Pantothenate <=> D-4'-Phosphopantothenate. ATP + Pantothenate <=> ADP + D-4'-Phosphopantothenate (R03018, EC 2.7.1.33). Catalysed by type II pantothenate kinase: I206_100260 (30169434).
2) D-4'-Phosphopantothenate <=> (R)-4'-Phosphopantothenoyl-L-cysteine. ATP + D-4'-Phosphopantothenate + L-Cysteine <=> AMP + Diphosphate + (R)-4'-Phosphopantothenoyl-L-cysteine (R04230, EC 6.3.2.51). Catalysed by phosphopantothenate---cysteine ligase (ATP): I206_105490 (30171976).
3) (R)-4'-Phosphopantothenoyl-L-cysteine <=> Pantetheine 4'-phosphate. (R)-4'-Phosphopantothenoyl-L-cysteine <=> Pantetheine 4'-phosphate + CO2 (R03269, EC 4.1.1.36). Catalysed by phosphopantothenoylcysteine decarboxylase: I206_104130 (30172663).
4) Pantetheine 4'-phosphate <=> Dephospho-CoA. Reaction R03035. No gene is listed for this step.
5) Dephospho-CoA <=> CoA. ATP + Dephospho-CoA <=> ADP + CoA (R00130, EC 2.7.1.24). Catalysed by dephospho-CoA kinase: I206_100461 (30169237).

Reaction sequence 72 (genes listed for only part of it)
1) (6Z,9Z,12Z,15Z,18Z,21Z)-Tetracosahexaenoyl-CoA => (2E,6Z,9Z,12Z,15Z,18Z,21Z)-Tetracosaheptaenoyl-CoA. (6Z,9Z,12Z,15Z,18Z,21Z)-Tetracosahexaenoyl-CoA + Oxygen <=> (2E,6Z,9Z,12Z,15Z,18Z,21Z)-Tetracosaheptaenoyl-CoA + Hydrogen peroxide (R07934, EC 1.3.3.6). Catalysed by acyl-CoA oxidase: I206_105171.
2) (2E,6Z,9Z,12Z,15Z,18Z,21Z)-Tetracosaheptaenoyl-CoA => (3R,6Z,9Z,12Z,15Z,18Z,21Z)-3-Hydroxytetracosahexaenoyl-CoA. Reaction R07935. No gene is listed for this step.
3) (3R,6Z,9Z,12Z,15Z,18Z,21Z)-3-Hydroxytetracosahexaenoyl-CoA => (6Z,9Z,12Z,15Z,18Z,21Z)-3-Oxotetracosahexaenoyl-CoA. Reaction R07936. No gene is listed for this step.
4) (6Z,9Z,12Z,15Z,18Z,21Z)-3-Oxotetracosahexaenoyl-CoA => (4Z,7Z,10Z,13Z,16Z,19Z)-Docosahexaenoyl-CoA. (4Z,7Z,10Z,13Z,16Z,19Z)-Docosahexaenoyl-CoA + Acetyl-CoA <=> CoA + (6Z,9Z,12Z,15Z,18Z,21Z)-3-Oxotetracosahexaenoyl-CoA (R07937, EC 2.3.1.16). Catalysed by acetyl-CoA acyltransferase 1: I206_101196.
5) New starting compound: (6Z,9Z,12Z,15Z,18Z)-Tetracosapentaenoyl-CoA => (2E,6Z,9Z,12Z,15Z,18Z)-Tetracosahexaenoyl-CoA. (6Z,9Z,12Z,15Z,18Z)-Tetracosapentaenoyl-CoA + Oxygen <=> (2E,6Z,9Z,12Z,15Z,18Z)-Tetracosahexaenoyl-CoA + Hydrogen peroxide (R07950, EC 1.3.3.6). Catalysed by acyl-CoA oxidase: I206_105171.
6) (2E,6Z,9Z,12Z,15Z,18Z)-Tetracosahexaenoyl-CoA => (3R,6Z,9Z,12Z,15Z,18Z)-3-Hydroxytetracosapentaenoyl-CoA. Reaction R07951. No gene is listed for this step.
7) (3R,6Z,9Z,12Z,15Z,18Z)-3-Hydroxytetracosapentaenoyl-CoA => (6Z,9Z,12Z,15Z,18Z)-3-Oxotetracosapentaenoyl-CoA. Reaction R07952. No gene is listed for this step.
8) (6Z,9Z,12Z,15Z,18Z)-3-Oxotetracosapentaenoyl-CoA => (4Z,7Z,10Z,13Z,16Z)-Docosapentaenoyl-CoA. (4Z,7Z,10Z,13Z,16Z)-Docosapentaenoyl-CoA + Acetyl-CoA <=> CoA + (6Z,9Z,12Z,15Z,18Z)-3-Oxotetracosapentaenoyl-CoA (R07953, EC 2.3.1.16). Catalysed by acetyl-CoA acyltransferase 1: I206_101196.

Reaction sequence 73 (genes listed for only part of it)
1) Glycine + NAD+ <=> ADP-5-ethyl-4-methylthiazole-2-carboxylate. NAD+ + Glycine + [Protein]-L-cysteine <=> ADP-5-ethyl-4-methylthiazole-2-carboxylate + Nicotinamide + [Protein]-dehydroalanine + 3 H2O (R10685, EC 2.4.2.60). Catalysed by cysteine-dependent adenosine diphosphate thiazole synthase: I206_107315 (30173510).
2) ADP-5-ethyl-4-methylthiazole-2-carboxylate <=> 2-(2-Carboxy-4-methylthiazol-5-yl)ethyl phosphate. Reaction R10711. No gene is listed for this step.
3) New starting compound: Pyridoxal phosphate <=> 4-Amino-2-methyl-5-(phosphooxymethyl)pyrimidine. Reaction R10686. No gene is listed for this step.
4) 4-Amino-2-methyl-5-(phosphooxymethyl)pyrimidine <=> 4-Amino-5-hydroxymethyl-2-methylpyrimidine diphosphate. ATP + 4-Amino-2-methyl-5-(phosphooxymethyl)pyrimidine <=> ADP + 4-Amino-5-hydroxymethyl-2-methylpyrimidine diphosphate (R04509, EC 2.7.4.7). Catalysed by hydroxymethylpyrimidine/phosphomethylpyrimidine kinase / thiaminase: I206_105185 (30172275).
5) 4-Amino-5-hydroxymethyl-2-methylpyrimidine diphosphate + 2-(2-Carboxy-4-methylthiazol-5-yl)ethyl phosphate <=> Thiamin monophosphate. 4-Amino-5-hydroxymethyl-2-methylpyrimidine diphosphate + 2-(2-Carboxy-4-methylthiazol-5-yl)ethyl phosphate <=> Thiamin monophosphate + Diphosphate + CO2 (R10712, EC 2.5.1.3). Catalysed by thiamine-phosphate diphosphorylase / hydroxyethylthiazole kinase: I206_105975 (30173167).
6) Thiamin monophosphate <=> Thiamine. Thiamin monophosphate + H2O <=> Thiamine + Orthophosphate (R02135, EC 3.1.3.2). Catalysed by acid phosphatase: I206_105922 (30173114); low molecular weight phosphotyrosine protein phosphatase: I206_103214 (30170150).
7) Thiamine <=> Thiamin diphosphate. Reaction R00619. No gene is listed for this step.

Reaction sequence 74 (genes listed for only part of it)
1) 1-Phosphatidyl-D-myo-inositol <=> 1-Phosphatidyl-1D-myo-inositol 4-phosphate. ATP + 1-Phosphatidyl-D-myo-inositol <=> ADP + 1-Phosphatidyl-1D-myo-inositol 4-phosphate (R03361, EC 2.7.1.67). Catalysed by phosphatidylinositol 4-kinase A: I206_106002 (30173194); phosphatidylinositol 4-kinase B: I206_105237 (30172223).
2) 1-Phosphatidyl-1D-myo-inositol 4-phosphate <=> 1-Phosphatidyl-D-myo-inositol 4,5-bisphosphate. ATP + 1-Phosphatidyl-1D-myo-inositol 4-phosphate <=> ADP + 1-Phosphatidyl-D-myo-inositol 4,5-bisphosphate (R03469, EC 2.7.1.68). Catalysed by 1-phosphatidylinositol-4-phosphate 5-kinase: I206_101124 (30168571).
3) 1-Phosphatidyl-D-myo-inositol 4,5-bisphosphate <=> D-myo-Inositol 1,4,5-trisphosphate. 1-Phosphatidyl-D-myo-inositol 4,5-bisphosphate + H2O <=> D-myo-Inositol 1,4,5-trisphosphate + 1,2-Diacyl-sn-glycerol (R03435, EC 3.1.4.11). Catalysed by phosphatidylinositol phospholipase C, delta: I206_100259 (30169435).
4) D-myo-Inositol 1,4,5-trisphosphate <=> 1D-myo-Inositol 1,3,4,5-tetrakisphosphate. Reaction R03433. No gene is listed for this step.

Reaction sequence 75 (genes listed for only part of it)
1) D-Galacturonate <=> L-Galactonate. L-Galactonate + NADP+ <=> D-Galacturonate + NADPH + H+ (R07676, EC 1.1.1.-). Catalysed by D-galacturonate reductase: I206_100638 (30169056). Alternatively: L-Galactonate + NAD+ <=> D-Galacturonate + NADH + H+ (R10565, EC 1.1.1.-). Catalysed by D-galacturonate reductase: I206_100638.
2) L-Galactonate <=> 2-Dehydro-3-deoxy-L-galactonate. Reaction R10532. No gene is listed for this step.
3) 2-Dehydro-3-deoxy-L-galactonate <=> L-Glyceraldehyde. Reaction R10550. No gene is listed for this step.
4) L-Glyceraldehyde <=> Glycerol. L-Glyceraldehyde + NADPH + H+ <=> Glycerol + NADP+ (R10563, EC 1.1.1.372). Catalysed by L-glyceraldehyde reductase: I206_103139 (30170226).

Reaction sequence 76 (genes listed for only part of it)
1) sn-Glycerol 3-phosphate <=> 1-Acyl-sn-glycerol 3-phosphate. sn-Glycerol 3-phosphate + Acyl-CoA <=> 1-Acyl-sn-glycerol 3-phosphate + CoA (R00851, EC 2.3.1.15). Catalysed by glycerol-3-phosphate O-acyltransferase / dihydroxyacetone phosphate acyltransferase: I206_100314 (30169380), I206_106052 (30173244).
2) 1-Acyl-sn-glycerol 3-phosphate <=> Phosphatidate. Phosphatidate + CoA <=> 1-Acyl-sn-glycerol 3-phosphate + Acyl-CoA (R02241, EC 2.3.1.51). Catalysed by lysophosphatidate acyltransferase: I206_100854 (30168841); lysophospholipid acyltransferase: I206_104030 (30172764).
3) Phosphatidate <=> 1,2-Diacyl-sn-glycerol. Phosphatidate + H2O <=> 1,2-Diacyl-sn-glycerol + Orthophosphate (R02239, EC 3.1.3.4). Catalysed by phosphatidate phosphatase LPIN: I206_106656 (30175822).
4) 1,2-Diacyl-sn-glycerol <=> Triacylglycerol. Reaction R02251. No gene is listed for this step.

Reaction sequence 77 (genes listed for only part of it)
1) Betaine <=> N,N-Dimethylglycine. Reaction R13016. No gene is listed for this step.
2) N,N-Dimethylglycine <=> Sarcosine. Reaction R01564 or R01565 or R13028. No gene is listed for this step.
3) Sarcosine <=> Glycine. Sarcosine + H2O + Oxygen <=> Glycine + Formaldehyde + Hydrogen peroxide (R00610, EC 1.5.3.1). Catalysed by sarcosine oxidase / L-pipecolate oxidase: I206_100887 (30168808), I206_104502 (30170402), I206_104534 (30170435), I206_102980 (30171702), I206_103960 (30172836).
4) Glycine <=> L-Serine. Reaction R00945 (I206_101842), as in step 1 of reaction sequence 24.
5) L-Serine <=> Pyruvate. L-Serine <=> Pyruvate + Ammonia (R00220, EC 4.3.1.17, 4.3.1.19). Catalysed by threonine dehydratase: I206_100565 (30169129), I206_104522 (30170423); L-serine/L-threonine ammonia-lyase: I206_105774 (30172963), I206_105804 (30172993).

Reaction sequence 78 (genes listed for only part of it)
1) C22970 <=> C22971. C22970 + H2O <=> C22971 + Hexadecanoic acid (R13398, EC 3.-.-.-). Catalysed by GPI inositol-deacylase: I206_107201 (30173623).
2) C22971 <=> C22963. C22971 + H2O <=> C22963 + Ethanolamine phosphate (R13399, EC 3.1.-.-). Catalysed by ethanolamine phosphate phosphodiesterase: I206_107160 (30173664).
3) C22963 <=> C22964. C22963 + H2O <=> C22964 + Unsaturated fatty acid (R13394, EC 3.1.1.-). Catalysed by post-GPI attachment to proteins factor 3: I206_102220 (30175957).
4) C22964 <=> C22965. Reaction R13396. No gene is listed for this step.

Reaction sequence 79 (genes listed for only part of it)
1) 3-Phospho-D-glycerate <=> 3-Phosphonooxypyruvate. 3-Phospho-D-glycerate + NAD+ <=> 3-Phosphonooxypyruvate + NADH + H+ (R01513, EC 1.1.1.95). Catalysed by D-3-phosphoglycerate dehydrogenase / 2-oxoglutarate reductase: I206_106472 (30175646).
2) 3-Phosphonooxypyruvate <=> O-Phospho-L-serine. O-Phospho-L-serine + 2-Oxoglutarate <=> 3-Phosphonooxypyruvate + L-Glutamate (R04173, EC 2.6.1.52). Catalysed by phosphoserine aminotransferase: I206_102481 (30171201).
3) O-Phospho-L-serine <=> L-Serine. Reaction R00582. No gene is listed for this step.

Reaction sequence 80
1) L-Glutamate <=> gamma-L-Glutamyl-L-cysteine. ATP + L-Glutamate + L-Cysteine <=> ADP + Orthophosphate + gamma-L-Glutamyl-L-cysteine (R00894, EC 6.3.2.2). Catalysed by glutamate---cysteine ligase catalytic subunit: I206_105009 (30170917).
2) gamma-L-Glutamyl-L-cysteine <=> Glutathione. ATP + gamma-L-Glutamyl-L-cysteine + Glycine <=> ADP + Orthophosphate + Glutathione (R00497, EC 6.3.2.3). Catalysed by glutathione synthase: I206_101688 (30174713).

Reaction sequence 81 (genes listed for only part of it)
1) Nitrate <=> Nitrite. Reaction R00791 or R00794 or R00796 or R00798. No gene is listed for this step.
2) Nitrite <=> Ammonia. Ammonia + 3 NAD+ + 2 H2O <=> Nitrite + 3 NADH + 3 H+ (R00787, EC 1.7.1.4). Catalysed by nitrite reductase (NAD(P)H): I206_102297 (30176036). Alternatively: Ammonia + 3 NADP+ + 2 H2O <=> Nitrite + 3 NADPH + 3 H+ (R00789, EC 1.7.1.4). Catalysed by nitrite reductase (NAD(P)H): I206_102297.

Reaction sequence 82 (genes listed for only part of it)
1) Pectin <=> Pectate. Reaction R02362. No gene is listed for this step.
2) Pectate <=> Digalacturonate. Pectate + H2O <=> Digalacturonate + Pectate (R02360, EC 3.2.1.15). Catalysed by polygalacturonase: I206_102354 (30171070).
3) Digalacturonate <=> D-Galacturonate. Digalacturonate + H2O <=> 2 D-Galacturonate (R07413, EC 3.2.1.67). Catalysed by galacturan 1,4-alpha-galacturonidase: I206_100305 (30169389), I206_103664 (30169704).

Reaction sequence 83 (genes listed for only part of it)
1) Choline <=> Choline phosphate. ATP + Choline <=> ADP + Choline phosphate (R01021, EC 2.7.1.32). Catalysed by choline kinase: I206_106115 (30173308).
2) Choline phosphate <=> CDP-choline. CTP + Choline phosphate <=> Diphosphate + CDP-choline (R01890, EC 2.7.7.15). Catalysed by choline-phosphate cytidylyltransferase: I206_101098 (30168598).
3) CDP-choline <=> Phosphatidylcholine. Reaction R01321. No gene is listed for this step.

The pathway described above: Metabolic pathways - Kwoniella pini
KEGG pathway kpin01100
